AGORA2 Escherichia coli KTE6: Fluorobenzoate degradation
Organism: Escherichia coli KTE6
3 reactions and 1 gene.

1. 3-fluorocyclohexadiene-cis,cis-1,2-diol-1-carboxylate:NAD+oxidoreductase (decarboxylating) (3FCHDCOR)
   3-Fluorocyclohexadiene-cis,cis-1,2-diol-1-carboxylate + NAD+ → 3-Fluorocatechol + CO2 + NADH  (cytosol)
   Genes: WP_000347643.1

2. 4-fluorocyclohexadiene-cis,cis-1,2-diol-1-carboxylate:NAD+oxidoreductase (decarboxylating) (4FCHDCOR)
   4-Fluorocyclohexadiene-cis,cis-1,2-diol-1-carboxylate + NAD+ ⇌ 4-Fluorocatechol + CO2 + NADH  (cytosol)
   Genes: WP_000347643.1

3. 5-Fluorocyclohexadiene-cis,cis-1,2-diol-1-carboxylate:NAD+oxidoreductase (decarboxylating) (5FCHDCOR)
   5-Fluorocyclohexadiene-cis,cis-1,2-diol-1-carboxylate + NAD+ ⇌ 4-Fluorocatechol + CO2 + NADH  (cytosol)
   Genes: WP_000347643.1